De Novo Triacylglycerol Biosynthesis TG(14:1(9Z)/15:0/24:1(15Z)) (SMP0073141, PW074157)

Organism: Bos taurus
Category: Metabolic

Description
A triglyceride (TG, triacylglycerol, TAG, or triacylglyceride) is an ester derived from glycerol and three fatty acids. Triglycerides are the main constituents of body fat in humans and other animals, as well as vegetable fat. They are also present in the blood to enable the bidirectional transference of adipose fat and blood glucose from the liver, and are a major component of human skin oils (Wikipedia). De novo biosynthesis of triglycerides is also known as the phosphatidic acid pathway, and it is mainly associated with the liver and adipose tissue. All membrane-localized enzymes are coloured dark green in the image. First, dihydroxyacetone phosphate (or glycerone phosphate) from glycolysis is used by the cytosolic enzyme glycerol-3-phosphate dehydrogenase [NAD(+)] to synthesize sn-glycerol 3-phosphate. Second, the mitochondrial outer membrane enzyme glycerol-3-phosphate acyltransferase esterifies an acyl-group to the sn-1 position of sn-glycerol 3-phosphate to form 1-acyl-sn-glycerol 3-phosphate (lysophosphatidic acid or LPA). The next three steps are localized to the endoplasmic reticulum membrane. The enzyme 1-acyl-sn-glycerol-3-phosphate acyltransferase converts LPA into phosphatidic acid (1,2-diacyl-sn-glycerol 3-phosphate) by esterifying an acyl-group to the sn-2 position of the glycerol backbone. Next, magnesium-dependent phosphatidate phosphatase catalyzes the conversion of phosphatidic acid into diacylglycerol. Last, the enzyme diacylglycerol O-acyltransferase synthesizes triacylglycerol from diacylglycerol and a fatty acyl-CoA.

Steps
1. NADH + Dihydroxyacetone phosphate + Hydrogen Ion => NAD + Glycerol 3-phosphate; catalysed by Glycerol-3-phosphate dehydrogenase [NAD(+)], cytoplasmic (GPD1)
2. Myristoleoyl-CoA + Glycerol 3-phosphate => Coenzyme A + LPA(14:1(9Z)/0:0); catalysed by Dihydroxyacetone phosphate acyltransferase (GNPAT)
3. Transport: LPA(14:1(9Z)/0:0) [Mitochondrial Outer Membrane] => LPA(14:1(9Z)/0:0) [Endoplasmic Reticulum Membrane]
4. Pentadecanoyl-CoA + LPA(14:1(9Z)/0:0) => Coenzyme A + PA(14:1(9Z)/15:0); catalysed by 1-acyl-sn-glycerol-3-phosphate acyltransferase alpha (AGPAT1)
5. Water + PA(14:1(9Z)/15:0) => DG(14:1(9Z)/15:0/0:0) + Phosphate; catalysed by Lipin 1 (LPIN1)
6. Nervonoyl-CoA + DG(14:1(9Z)/15:0/0:0) => TG(14:1(9Z)/15:0/24:1(15Z)) + Coenzyme A; catalysed by Diacylglycerol O-acyltransferase 1 (DGAT1)

Linked pathways
Glycolysis via Dihydroxyacetone phosphate

Proteins
Glycerol-3-phosphate dehydrogenase [NAD(+)], cytoplasmic (GPD1, Q5EA88); Dihydroxyacetone phosphate acyltransferase (GNPAT, A4IF87); Lipin 1 (LPIN1, E1BPE8); Diacylglycerol O-acyltransferase 1 (DGAT1, Q8MK44); 1-acyl-sn-glycerol-3-phosphate acyltransferase alpha (AGPAT1, Q95JH2)

Metabolites
Coenzyme A; DG(14:1(9Z)/15:0/0:0); Dihydroxyacetone phosphate; Glycerol 3-phosphate; Hydrogen Ion; LPA(14:1(9Z)/0:0); Myristoleoyl-CoA; NAD; NADH; Nervonoyl-CoA; PA(14:1(9Z)/15:0); Pentadecanoyl-CoA; Phosphate; TG(14:1(9Z)/15:0/24:1(15Z)); Water